Folate metabolism in Escherichia coli DEC11E
Subsystem of AGORA2 Escherichia coli DEC11E, a genome-scale metabolic model of Escherichia coli DEC11E, version 2.01. It holds 29 reactions and 30 genes.

- chorismate + L-glutamine -> 4-amino-4-deoxychorismate + L-glutamate in the cytosol. 4-amino-4-deoxychorismate synthase (EC 2.6.1.85), encoded by 868190.3.1958_22.peg or 868190.3.3839_21.peg.
- 4-amino-4-deoxychorismate -> 4-Aminobenzoate + H+ + Pyruvate in the cytosol. 4-aminobenzoate synthase (EC 4.1.3.38), encoded by 868190.3.1221.peg.
- 2-Amino-4-hydroxy-6-hydroxymethyl-7,8-dihydropteridine + 4-Aminobenzoate -> Dihydropteroate + H2O in the cytosol. dihydropteroate synthase (EC 2.5.1.15), encoded by (WP_000764733.1 or BD12_RS06800) or WP_000445226.1.
- ATP + Dihydropteroate + L-glutamate -> ADP + 7,8-Dihydrofolate + H+ + phosphate in the cytosol. dihydrofolate synthase (EC 6.3.2.12), encoded by 868190.3.2646_11_19.peg.
- 7,8-Dihydrofolate + NADP+ <-> Folate + NADPH in the cytosol. dihydrofolate reductase (EC 1.5.1.3), encoded by BD12_RS15455 or (BD12_RS23070 or WP_000624375.1).
- 7,8-Dihydrofolate + H+ + NADPH <-> NADP+ + 5,6,7,8-Tetrahydrofolate in the cytosol. Dihydrofolate Reductase (EC 1.5.1.3), encoded by 868190.3.89_12.peg.
- 5-formyltetrahydrofolate(2-) + L-glutamate <-> H+ + N-Formyl-L-glutamate + 5,6,7,8-Tetrahydrofolate in the cytosol. 5-Formyltetrahydrofolate:L-glutamate N-formiminotransferase, encoded by WP_000004454.1 or BD12_RS06195.
- ATP + L-glutamate + 5,6,7,8-Tetrahydrofolate -> ADP + H+ + phosphate + Tetrahydrofolyl-[Glu](2) in the cytosol. TetrahydrofolateL-glutamate gamma-ligase (ADP-forming) (EC 6.3.2.17), encoded by 868190.3.2646_11_19.peg.
- 5-Formiminotetrahydrofolate + L-glutamate <-> N-Formimidoyl-L-glutamate + H+ + 5,6,7,8-Tetrahydrofolate in the cytosol. Glutamate formiminotransferase (EC 2.1.2.5) @ Glutamate formyltransferase, encoded by BD12_RS06195 or WP_000004454.1.
- Glycine + NAD+ + 5,6,7,8-Tetrahydrofolate -> CO2 + 5,10-Methylenetetrahydrofolate + NADH + Ammonium in the cytosol. Glycine Cleavage System (EC 2.1.2.10), encoded by WP_001028614.1 or BD12_RS10550.
- 5-Methyltetrahydrofolate + NADP+ <-> 2 H+ + 5,10-Methylenetetrahydrofolate + NADPH in the cytosol. methylenetetrahydrofolate reductase NADPH2 (EC 1.5.1.20), encoded by WP_000007523.1 or BD12_RS03105.
- 5,10-Methylenetetrahydrofolate + NADP+ <-> 5,10-Methenyltetrahydrofolate + NADPH in the cytosol. Methylenetetrahydrofolate Dehydrogenase (NADP) (EC 1.5.1.5), encoded by BD12_RS20605 and BD12_RS20605.
- 5-formyltetrahydrofolate(2-) + H+ <-> H2O + 5,10-Methenyltetrahydrofolate in the cytosol. aminomethyltransferase, encoded by BD12_RS10550 or WP_001028614.1.
- H2O + 5,10-Methenyltetrahydrofolate <-> 10-Formyltetrahydrofolate + H+ in the cytosol. Methenyltetrahydrofolate Cyclohydrolase (EC 3.5.4.9), encoded by BD12_RS20605 and BD12_RS20605.
- 10-Formyltetrahydrofolate + ATP + 4 L-glutamate -> 10-formyltetrahydrofolate-[Glu](5) + ADP + 3 H2O + H+ + phosphate in the cytosol. Folylpolyglutamate Synthetase (10Fthf) (EC 6.3.2.17), encoded by BD12_RS11325 and BD12_RS11325.
- 10-Formyltetrahydrofolate + H2O -> Formate + H+ + 5,6,7,8-Tetrahydrofolate in the cytosol. formyltetrahydrofolate deformylase (EC 3.5.1.10), encoded by WP_000555849.1 or BD12_RS17100.
- N2-Formyl-N1-(5-phospho-D-ribosyl)glycinamide + 2 H+ + 5,6,7,8-Tetrahydrofolate <-> N1-(5-Phospho-D-ribosyl)glycinamide + H2O + 5,10-Methenyltetrahydrofolate in the cytosol. rxn03005, encoded by BD12_RS10550 or WP_001028614.1.
- 2-Amino-4-hydroxy-6-hydroxymethyl-7,8-dihydropteridine diphosphate + 4-Aminobenzoate -> Dihydropteroate + Diphosphate in the cytosol. dihydropteroate synthase (EC 2.5.1.15), encoded by 868190.3.3657.peg.
- 7,8-dihydroneopterin 3-triphosphate(4-) + 3 H2O -> Dihydroneopterin + 2 H+ + 3 phosphate in the cytosol. alkaline phosphatase (Dihydroneopterin) (EC 3.1.3.1), no gene assigned.
- Dihydroneopterin -> 2-Amino-4-hydroxy-6-hydroxymethyl-7,8-dihydropteridine + glycolaldehyde in the cytosol. dihydroneopterin aldolase (EC 4.1.2.25), encoded by 868190.3.3533_7.peg.
- 2-Amino-4-hydroxy-6-hydroxymethyl-7,8-dihydropteridine + ATP -> 2-Amino-4-hydroxy-6-hydroxymethyl-7,8-dihydropteridine diphosphate + AMP + H+ in the cytosol. 2-amino-4-hydroxy-6-hydroxymethyldihydropteridine diphosphokinase (EC 2.7.6.3), encoded by 868190.3.184.peg.
- meso-2,6-Diaminoheptanedioate + H2O + NADP+ <-> H+ + L-2-Amino-6-oxopimelate + NADPH + Ammonium in the cytosol. Meso-diaminopimelate D-dehydrogenase (EC 1.4.1.16), encoded by 868190.3.3223.peg.
- 7,8-dihydroneopterin 3-triphosphate(4-) + H2O -> Dihydroneopterin monophosphate + H+ + Diphosphate in the cytosol. Dihydroneopterin triphosphate pyrophosphatase (EC 3.6.1.-), no gene assigned.
- Dihydroneopterin monophosphate + H2O -> Dihydroneopterin + phosphate in the cytosol. Dihydroneopterin monophosphate dephosphorylase (EC 3.6.1.-), no gene assigned.
- 5-formyltetrahydrofolate(2-) + ATP -> ADP + 5,10-Methenyltetrahydrofolate + phosphate in the cytosol. 5-Formethyltetrahydrofolate Cyclo-Ligase (EC 6.3.3.2), encoded by WP_000192748.1 or BD12_RS08365.
- GTP + H2O -> Formamidopyrimidine nucleoside triphosphate in the cytosol. GTP 7, 8-8, 9-Dihydrolase (EC 3.5.4.16), encoded by BD12_RS12065 or (WP_001065694.1 or BD12_RS04320).
- Formamidopyrimidine nucleoside triphosphate + H2O -> 2,5-Diaminopyrimidine nucleoside triphosphate + Formate + H+ in the cytosol. Formamidopyrimidine Nucleoside Triphosphate 7, 8-8, 9-Dihydrolase (EC 3.5.4.16), encoded by BD12_RS12065 or (WP_001065694.1 or BD12_RS04320).
- 2,5-Diaminopyrimidine nucleoside triphosphate -> 2,5-Diamino-6-(5-triphosphoryl-3,4-trihydroxy-2-oxopentyl)- amino-4-oxopyrimidine in the cytosol. GTP 7, 8-8, 9-Dihydrolase (EC 3.5.4.16), encoded by BD12_RS12065 or (BD12_RS04320 or WP_001065694.1).
- 7,8-dihydroneopterin 3-triphosphate(4-) + H2O -> 2,5-Diamino-6-(5-triphosphoryl-3,4-trihydroxy-2-oxopentyl)- amino-4-oxopyrimidine in the cytosol. 2-Amino-4-Hydroxy-6- (Erythro-1, 2, 3-Trihydroxypropyl) Dihydropteridine Triphosphate 7, 8-8, 9-Dihydrolase (EC 3.5.4.16), encoded by BD12_RS12065 or (BD12_RS04320 or WP_001065694.1).

Genes: WP_000004454.1, BD12_RS06195, 868190.3.1221.peg, 868190.3.1958_22.peg, 868190.3.3839_21.peg, 868190.3.3223.peg, BD12_RS15455, BD12_RS23070, WP_000624375.1, 868190.3.89_12.peg, 868190.3.2646_11_19.peg, 868190.3.3533_7.peg, WP_000764733.1, BD12_RS06800, WP_000445226.1, 868190.3.3657.peg, BD12_RS10550, WP_001028614.1, BD12_RS11325, WP_000192748.1, BD12_RS08365, WP_000555849.1, BD12_RS17100, 868190.3.184.peg, WP_000007523.1, BD12_RS03105, BD12_RS20605, BD12_RS12065, WP_001065694.1, BD12_RS04320